pentose phosphate pathway (non-oxidative branch) II in an organism or community that the file does not name
Subsystem of 4_gapfilling_aucome (AuReMe/MeneVal), a genome-scale metabolic model of an organism or community that the file does not name. It holds 5 reactions and 11 genes.

reaction | equation | compartment | EC | gene rule | PMID
SEDOBISALDOL-RXN: Fructose-bisphosphate aldolase class II | D-sedoheptulose 1,7-bisphosphate ⇌ glycerone phosphate + D-erythrose 4-phosphate | cytosol | - | (c3503) or (c2623) or (c4483) or (c4284) | -
2TRANSKETO-RXN: Transketolase 1 | D-erythrose 4-phosphate + D-xylulose 5-phosphate ⇌ β-D-fructofuranose 6-phosphate + D-glyceraldehyde 3-phosphate | cytosol | - | (c3520) or (c4759 and c2990) or (c2990) or (c4759) | -
1TRANSKETO-RXN: Transketolase 1 | D-sedoheptulose 7-phosphate + D-glyceraldehyde 3-phosphate ⇌ D-ribose 5-phosphate + D-xylulose 5-phosphate | cytosol | - | (c2990) or (c4759) or (c3520) or (c4759 and c2990) | -
RIB5PISOM-RXN: Ribose 5-phosphate isomerase A | D-ribose 5-phosphate ⇌ D-ribulose 5-phosphate | cytosol | - | (c3495) or (c5096) | -
RIBULP3EPIM-RXN: Ribulose-phosphate 3-epimerase | D-ribulose 5-phosphate ⇌ D-xylulose 5-phosphate | cytosol | - | (c4156) or (c5091) | -